ethanol degradation IV in an organism or community that the file does not name
Subsystem of AOryzifermentans (Anna-cell/mimeco), a genome-scale metabolic model of an organism or community that the file does not name. It holds 30 reactions and 11 genes.

reaction | equation | compartment | EC | gene rule | PMID
hydrogen-peroxide:hydrogen-peroxide oxidoreductase | 2 H2O2 => 2 H2O + O2 | cytosol | 1.11.1.6, 1.11.1.21 | WP_089179005.1 | -
2,5-dioxopentanoate:NADP+ 5-oxidoreductase | H2O + NADP + 2,5-Dioxopentanoate <=> 2 H+ + 2-Oxoglutarate + NADPH | cytosol | 1.2.1.26 | WP_006116615.1 or WP_063353568.1 or WP_089178719.1 or WP_089179393.1 or WP_089179531.1 | -
methanol:hydrogen-peroxide oxidoreductase | H2O2 + Methanol => 2 H2O + Formaldehyde | cytosol | 1.11.1.6, 1.11.1.21 | WP_089179005.1 or WP_089179958.1 | -
Acetaldehyde:NAD+ oxidoreductase | H2O + NAD + Acetaldehyde => 2 H+ + NADH + Acetate | cytosol | 1.2.1.3, 1.1.1.70 | WP_006116615.1 or WP_063353568.1 or WP_089179393.1 or WP_089179402.1 or WP_089179531.1 | -
Acetate:CoA ligase (AMP-forming) | ATP + CoA + Acetate => PPi + H+ + AMP + Acetyl-CoA | cytosol | 6.2.1.1 | WP_089178557.1 or WP_089178721.1 or WP_089179623.1 | -
ATP:acetate adenylyltransferase | ATP + Acetate => PPi + Acetyl adenylate | cytosol | 6.2.1.1 | WP_089178557.1 or WP_089178721.1 or WP_089179623.1 | -
acetyl adenylate:CoA acetyltransferase | CoA + Acetyl adenylate => H+ + AMP + Acetyl-CoA | cytosol | 6.2.1.1 | WP_089178557.1 or WP_089178721.1 or WP_089179623.1 | -
3-aminopropanal:NAD+ oxidoreductase | 2 H+ + NADH + beta-Alanine <=> H2O + NAD + 3-Aminopropanal | cytosol | 1.2.1.19, 1.5.1.35 | WP_006116615.1 or WP_063353568.1 or WP_089179393.1 or WP_089179402.1 or WP_089179531.1 | -
D-Glyceraldehyde:NAD+ oxidoreductase | H2O + NAD + D-Glyceraldehyde => 2 H+ + NADH + Glycerate | cytosol | 1.2.1.3, 1.1.1.70 | WP_006116615.1 or WP_063353568.1 or WP_089179393.1 or WP_089179531.1 | -
4-Aminobutyraldehyde:NAD+ oxidoreductase | H2O + NADP + 4-Aminobutanal => 2 H+ + NADPH + GABA | cytosol | 1.2.1.3, 1.1.1.70 | WP_006116615.1 or WP_063353568.1 or WP_089179393.1 or WP_089179531.1 | -
4-aminobutanal:NAD+ 1-oxidoreductase | H2O + NAD + 4-Aminobutanal => 2 H+ + NADH + GABA | cytosol | 1.2.1.19, 1.5.1.35 | WP_006116615.1 or WP_063353568.1 or WP_089179393.1 or WP_089179402.1 or WP_089179531.1 | -
Hydorogen-peroxide:hydrogen-peroxide oxidoreductase | 3 O2 + 2 3-Hydroxyanthranilate => 3 H2O2 + Cinnavalininate | cytosol | 1.11.1.6 | WP_089179005.1 | -
Indole-3-acetaldehyde:NAD+ oxidoreductase | H2O + NAD + Indoleacetaldehyde <=> 2 H+ + NADH + Indoleacetate | cytosol | 1.2.1.3, 1.1.1.70 | WP_006116615.1 or WP_063353568.1 or WP_089179393.1 or WP_089179531.1 | -
2-Propyn-1-al:NAD+ oxidoreductase | H2O + NAD + 2-Propyn-1-al <=> 2 H+ + NADH + Propynoate | cytosol | 1.2.1.3, 1.1.1.70 | WP_006116615.1 or WP_063353568.1 or WP_089179393.1 or WP_089179531.1 | -
D-Glucuronolactone:NAD+ oxidoreductase | 2 H2O + NAD + Glucurone => 3 H+ + NADH + D-Glucarate | cytosol | 1.2.1.3, 1.1.1.70 | WP_006116615.1 or WP_063353568.1 or WP_089179393.1 or WP_089179531.1 | -
4-Trimethylammoniobutanal:NAD+ 1-oxidoreductase | H2O + NAD + 4-Trimethylammoniobutanal <=> 2 H+ + NADH + gamma-butyrobetaine | cytosol | 1.2.1.47 | WP_006116615.1 or WP_063353568.1 or WP_089179393.1 or WP_089179402.1 or WP_089179531.1 | -
3,4-Dihydroxyphenylacetaldehyde:NAD+ oxidoreductase | H2O + NAD + Protocatechuatealdehyde <=> 2 H+ + NADH + Homoprotocatechuate | cytosol | 1.2.1.29 | WP_006116615.1 or WP_063353568.1 or WP_089179393.1 or WP_089179402.1 or WP_089179531.1 | -
(S)-Methylmalonate semialdehyde:NAD+ oxidoreductase | H2O + NAD + 3-Oxo-2-methylpropanoate <=> 2 H+ + NADH + Methylmalonate | cytosol | 1.2.1.3, 1.1.1.70 | WP_006116615.1 or WP_063353568.1 or WP_089179393.1 or WP_089179531.1 | -
Imidazole acetaldehyde:NAD+ oxidoreductase | H2O + NAD + Imidazole acetaldehyde <=> 2 H+ + NADH + 4-Imidazoleacetate | cytosol | 1.2.1.3, 1.1.1.70 | WP_006116615.1 or WP_063353568.1 or WP_089179393.1 or WP_089179531.1 | -
3alpha,7alpha-Dihydroxy-5beta-cholestan-26-al:NAD+ oxidoreductase | H2O + NAD + 3alpha,7alpha-Dihydroxy-5beta-cholestan-26-al <=> 2 H+ + NADH + 3alpha,7alpha-Dihydroxy-5beta-cholestanate | cytosol | 1.2.1.3, 1.1.1.70 | WP_006116615.1 or WP_063353568.1 or WP_089179393.1 or WP_089179531.1 | -
3,4-Dihydroxymandelaldehyde:NAD+ oxidoreductase | H2O + NAD + 3,4-Dihydroxymandelaldehyde <=> 2 H+ + NADH + Dihydroxymandelic acid | cytosol | 1.2.1.3, 1.1.1.70 | WP_006116615.1 or WP_063353568.1 or WP_089179393.1 or WP_089179402.1 or WP_089179531.1 | -
3-Methoxy-4-hydroxyphenylglycolaldehyde:NAD+ oxidoreductase | H2O + NAD + 3-Methoxy-4-hydroxyphenylglycolaldehyde <=> 2 H+ + NADH + Vanillylmandelic acid | cytosol | 1.2.1.3, 1.1.1.70 | WP_006116615.1 or WP_063353568.1 or WP_089179393.1 or WP_089179402.1 or WP_089179531.1 | -
5-Hydroxyindoleacetaldehyde:NAD+ oxidoreductase | H2O + NAD + 5-Hydroxyindoleacetaldehyde <=> 2 H+ + NADH + 5-Hydroxyindoleacetate | cytosol | 1.2.1.3, 1.1.1.70 | WP_006116615.1 or WP_063353568.1 or WP_089179393.1 or WP_089179531.1 | -
N4-Acetylaminobutanal:NAD+ oxidoreductase | H2O + NAD + N4-Acetylaminobutanal <=> 2 H+ + NADH + 4-Acetamidobutanoate | cytosol | 1.2.1.3, 1.1.1.70 | WP_006116615.1 or WP_063353568.1 or WP_089179393.1 or WP_089179531.1 | -
Chloroacetaldehyde:NAD+ oxidoreductase | H2O + NAD + 2-Chloroethanal <=> 2 H+ + NADH + Chloroacetic acid | cytosol | 1.2.1.3, 1.1.1.70 | WP_006116615.1 or WP_063353568.1 or WP_089179393.1 or WP_089179531.1 | -
Aldehyde:NAD+ oxidoreductase | H2O + NAD + Perillaldehyde <=> 2 H+ + NADH + Perillic acid | cytosol | 1.2.1.3, 1.1.1.70 | WP_006116615.1 or WP_063353568.1 or WP_089179393.1 or WP_089179531.1 | -
1-octanal dehydrogenase (NAD+) | H2O + NAD + octanal <=> 2 H+ + NADH + octanoate | cytosol | 1.2.1.3, 1.1.1.70 | WP_006116615.1 or WP_063353568.1 or WP_089179393.1 or WP_089179531.1 | -
fatty aldehyde dehydrogenase | H2O + NAD + 1-Octanal <=> 2 H+ + NADH + octanoate | cytosol | 1.2.1.3, 1.1.1.70 | WP_006116615.1 or WP_063353568.1 or WP_089179393.1 or WP_089179531.1 | -
Hydorogen-peroxide:hydrogen-peroxide oxidoreductase | 4 O2 + 2 3-Hydroxyanthranilate => 2 H+ + 2 H2O2 + 2 O2- + Cinnavalininate | cytosol | 1.11.1.6, 1.11.1.21 | WP_089179005.1 | -
3-Butyn-1-al:NAD+ oxidoreductase | H2O + NAD + 3-Butyn-1-al <=> 2 H+ + NADH + 3-Butynoate | cytosol | 1.2.1.3, 1.1.1.70 | WP_006116615.1 or WP_063353568.1 or WP_089179393.1 or WP_089179531.1 | -

Genes: WP_089179005.1, WP_089178557.1, WP_089178721.1, WP_089179623.1, WP_006116615.1, WP_063353568.1, WP_089178719.1, WP_089179393.1, WP_089179531.1, WP_089179958.1, WP_089179402.1